AGORA2 Bacillus subtilis subsp subtilis str JH642: Starch and sucrose metabolism
Organism: Bacillus subtilis subsp subtilis str JH642
25 reactions and 13 genes.

1. Alpha-Amylase, Extracellular (Strch1 -> Strch2) (AMY1e)
   8 Water + starch, structure 1 (1,6-{7[1,4-Glc], 4[1,4-Glc]}) -> 8 D-glucose + starch, structure 2 (1,6-{2[1,4-Glc], [1,4-Glc]})  (extracellular space)

2. Oligo-1, 6-Glucosidase (Strch2 ->Strch3), Extracellular (O16G2e)
   Water + starch, structure 2 (1,6-{2[1,4-Glc], [1,4-Glc]}) -> D-glucose + Maltose  (extracellular space)

3. Alpha-Amylase, Extracellular (Glygn2 -> Glygn4) (AMY2e)
   glycogen, structure 2 (glycogenin-1,6-{7[1,4-Glc], 4[1,4-Glc]}) + 8 Water -> 8 D-glucose + glycogen, structure 4 (glycogenin-1,6-{2[1,4-Glc], [1,4-Glc]})  (extracellular space)

4. Oligo-1, 6-Glucosidase (Glygn4 -> Glygn5), Extracellular (O16G1e)
   glycogen, structure 4 (glycogenin-1,6-{2[1,4-Glc], [1,4-Glc]}) + Water -> D-glucose + glycogen, structure 5 (glycogenin-2[1,4-Glc])  (extracellular space)

5. Glucoamylase, Extracellular (Glygn5 -> Malt) (GAMYe)
   glycogen, structure 5 (glycogenin-2[1,4-Glc]) + Water -> Tyr-194 of apo-glycogenin protein (primer for glycogen synthesis) + Maltose  (extracellular space)

6. 1,4-beta-D-Glucan glucohydrolase (BGLA), EC 3.2.1.21
   cellobiose + Water -> 2 D-glucose  (cytosol)
   Genes: JH642_RS03290 or JH642_RS21150 or JH642_RS01995

7. beta-glucosidase (methyl-alpha-D-glucoside) (MADGBG), EC 3.2.1.21
   Water + alpha-Methyl-D-glucoside <-> D-glucose + methanol  (cytosol)
   Genes: JH642_RS03290 or JH642_RS21150 or JH642_RS01995

8. beta-glucosidase (MBDGBG), EC 3.2.1.21
   Water + beta-Methylglucoside <-> D-glucose + methanol  (cytosol)
   Genes: JH642_RS21150 or JH642_RS01995 or JH642_RS03290

9. Maltose phosphorylase (MLTP4), EC 2.4.1.8
   Maltose + hydrogenphosphate <-> beta D-Glucose 1-phosphate + D-glucose  (cytosol)
   Genes: unknown gene and JH642_RS18720

10. alpha,alpha-Trehalose:orthophosphate beta-D-glucosyltransferase (TREGLUDR2), EC 2.4.1.64
   hydrogenphosphate + Trehalose <-> beta D-Glucose 1-phosphate + D-glucose  (cytosol)
   Genes: unknown gene and JH642_RS18720

11. Maltodextrin glucosidase (dextrin) (DEXTRINASE), EC 3.2.1.20
   Dextrin + 5 Water -> 6 D-glucose  (cytosol)
   Genes: JH642_RS01700 or JH642_RS18715

12. beta-fructofuranosidase (FFSD), EC 3.2.1.26
   Water + Sucrose 6-phosphate -> D-Fructose + D-Glucose 6-phosphate  (cytosol)

13. glycogen synthase (ADPGlc) (GLCS1), EC 2.4.1.21
   ADP alpha-D-glucoside(2-) -> ADP + Glycogen + proton  (cytosol)
   Genes: JH642_RS16700

14. glycogen phosphorylase (GLCP)
   Glycogen + hydrogenphosphate -> D-Glucose 1-phosphate  (cytosol)
   Genes: JH642_RS16695

15. Glucose-1-phosphate cytidylyltransferase (EC 2.7.7.33) (G1PCT)
   CTP + D-Glucose 1-phosphate + proton <-> CDPglucose + Diphosphate  (cytosol)
   Genes: JH642_RS04090

16. Isomaltose 6-alpha-D-glucanohydrolase (ISOMALT), EC 3.2.1.10
   Water + Isomaltose, Brachiose -> 2 D-glucose  (cytosol)
   Genes: JH642_RS01700 or JH642_RS18715

17. maltose-6-phosphate hydrolase (MALT6PH), EC 3.2.1.122
   Water + Maltose 6-phosphate -> D-Glucose 6-phosphate + D-glucose  (cytosol)
   Genes: JH642_RS04550

18. Maltodextrin glucosidase (maltoheptaose) (MLTG5), EC 3.2.1.1
   Water + maltoheptaose -> D-glucose + Maltohexaose  (cytosol)
   Genes: JH642_RS01700 or JH642_RS18715

19. Maltodextrin glucosidase (maltohexaose) (MLTG4), EC 3.2.1.1
   Water + Maltohexaose -> D-glucose + maltopentaose  (cytosol)
   Genes: JH642_RS18715 or JH642_RS01700

20. Maltodextrin glucosidase (maltopentaose) (MLTG3), EC 3.2.1.1
   Water + maltopentaose -> D-glucose + Maltotetraose  (cytosol)
   Genes: JH642_RS01700 or JH642_RS18715

21. Maltodextrin glucosidase (maltotetraose) (MLTG2), EC 3.2.1.1
   Water + Maltotetraose -> D-glucose + maltotriose  (cytosol)
   Genes: JH642_RS18715 or JH642_RS01700

22. Maltodextrin Glucosidase (Maltotriose) (MLTG1), EC 3.2.1.20
   Water + maltotriose -> D-glucose + Maltose  (cytosol)
   Genes: JH642_RS01700 or JH642_RS18715

23. Alpha-Glucosidase (MALT), EC 3.2.1.20
   Water + Maltose -> 2 D-glucose  (cytosol)
   Genes: (JH642_RS18715 or JH642_RS01700) or JH642_RS17005

24. maltose O-acetyltransferase (MALTATr), EC 2.3.1.79
   Acetyl-CoA + Maltose <-> Acetyl-maltose + Coenzyme A  (cytosol)
   Genes: JH642_RS22030

25. trehalose-6-phosphate hydrolase (TRE6PH), EC 3.2.1.93
   Water + alpha,alpha-Trehalose 6-phosphate -> D-Glucose 6-phosphate + D-glucose  (cytosol)
   Genes: JH642_RS04355